Pichia pastoris GEM model (genmnz/ashry): Sugar alcohol and other sugar Metabolism
Organism: Komagataella pastoris
11 reactions.

1. xylose reductase (XYLR), EC 1.1.1.21
   H+ + NADPH + D-Xylose → NADP + Xylitol  (cytosol)

2. xylitol dehydrogenase (D-xyulose-forming) (XYLTD_D), EC 1.1.1.9
   NAD+ + Xylitol → H+ + NADH + D-Xylulose  (cytosol)

3. xylulokinase (XYLK), EC 2.7.1.17
   ATP + D-Xylulose → H+ + ADP + D-Xylulose 5-phosphate  (cytosol)

4. Ribulose 5-phosphatase (RU5PP), EC 3.1.3.23
   H2O + D-Ribulose 5-phosphate ⇌ Phosphate + D-ribulose  (cytosol)

5. D-arabitol dehydrogenase (D-ribulose-forming) (DABTDHR), EC 1.1.1.11
   H+ + NADPH + D-ribulose → NADP + D-Arabitol  (cytosol)

6. D-arabitol dehydrogenase (D-ribulose-forming) (DABTDEH), EC 1.1.1.250
   H+ + NADH + D-ribulose ⇌ NAD+ + D-Arabitol  (cytosol)

7. D-ribulokinase (RBK_D), EC 2.7.1.47
   H+ + ADP + D-Ribulose 5-phosphate ⇌ ATP + D-ribulose  (cytosol)

8. L-rhamnose dehydrogenase (RMNDH), EC 1.1.1.173
   NAD+ + L-rhamnose ⇌ H+ + NADH + L-rhamnono-1,4-lactone  (cytosol)

9. L-rhamnonic acid lactonase (RHAMLAC), EC 3.1.1.65
   H2O + L-rhamnono-1,4-lactone ⇌ H+ + L-rhamnonate  (cytosol)

10. L-rhamnonate dehydratase (RHAMDH), EC 4.2.1.90
   L-rhamnonate → H2O + 2-keto-3-deoxy-L-rhamnonate  (cytosol)

11. 2-keto-3-deoxy-L-rhamnonate aldolase (KDRALD), EC 4.1.2.53
   2-keto-3-deoxy-L-rhamnonate → Pyruvate + L-Lactaldehyde  (cytosol)